A KEGG organism pathway
Organism: Mesorhizobium erdmanii (Prokaryotes > Bacteria > Alphaproteobacteria > Mesorhizobium) (part 9 of 9)
Projected from a reference pathway through KEGG orthologs, so not all of it need apply to this organism.

[Further reactions]
  N-Methylhistamine <=> Methylimidazole acetaldehyde. N-Methylhistamine + H2O + Oxygen <=> Methylimidazole acetaldehyde + Ammonia + Hydrogen peroxide (R04674, EC 1.4.3.4). Catalysed by monoamine oxidase: EB233_07425.
  Mannitol <=> D-Mannitol 1-phosphate. D-Mannitol 1-phosphate + H2O <=> Mannitol + Orthophosphate (R02167, EC 3.1.3.22). Catalysed by mannitol-1-/sugar-/sorbitol-6-phosphatase: EB233_05945.
  Nicotinamide-beta-riboside <=> Nicotinamide. Nicotinamide-beta-riboside + Orthophosphate <=> Nicotinamide + alpha-D-Ribose 1-phosphate (R02294, EC 2.4.2.1). Catalysed by purine-nucleoside phosphorylase: EB233_09635; purine-nucleoside phosphorylase: EB233_18870.
  Nicotinamide-beta-riboside <=> Nicotinamide D-ribonucleotide. Nicotinamide D-ribonucleotide + H2O <=> Nicotinamide-beta-riboside + Orthophosphate (R02323, EC 3.1.3.5). Catalysed by 5'/3'-nucleotidase: EB233_07615, surE; 5'-nucleotidase / UDP-sugar diphosphatase: EB233_10220.
  Nicotinamide D-ribonucleotide <=> NAD+. NAD+ + H2O <=> AMP + Nicotinamide D-ribonucleotide (R00103, EC 3.6.1.22, 3.6.1.9). Catalysed by NAD+ diphosphatase: EB233_00305; nucleoside triphosphate diphosphatase: EB233_20025.
  Nicotinamide D-ribonucleotide <=> NAD+. ATP + Nicotinamide D-ribonucleotide <=> Diphosphate + NAD+ (R00137, EC 2.7.7.18). Catalysed by nicotinate-nucleotide adenylyltransferase: EB233_06145.
  Nicotinamide D-ribonucleotide <=> Nicotinate D-ribonucleotide. Nicotinamide D-ribonucleotide + H2O <=> Nicotinate D-ribonucleotide + Ammonia (R02322, EC 3.5.1.42). Catalysed by nicotinamide-nucleotide amidase: EB233_20075.
  L-Rhamnose <=> L-Rhamnulose (R02437, EC 5.3.1.14). Catalysed by L-rhamnose isomerase / sugar isomerase: rhaI (EB233_31705).
  2-Dehydro-3-deoxy-L-rhamnonate <=> 2,4-Diketo-3-deoxy-L-fuconate. 2-Dehydro-3-deoxy-L-rhamnonate + NAD+ <=> 2,4-Diketo-3-deoxy-L-fuconate + NADH + H+ (R11339, EC 1.1.1.401). Catalysed by 2-dehydro-3-deoxy-L-rhamnonate dehydrogenase (NAD+): EB233_01420.
  Deoxycytidine <=> Deoxyuridine. Deoxycytidine + H2O <=> Deoxyuridine + Ammonia (R02485, EC 3.5.4.5). Catalysed by cytidine deaminase: cdd.
  Deoxyuridine <=> dUMP. ATP + Deoxyuridine <=> ADP + dUMP (R02099, EC 2.7.1.21). Catalysed by thymidine kinase: EB233_11415.
  Deoxyuridine <=> dUMP. dUMP + H2O <=> Deoxyuridine + Orthophosphate (R02102, EC 3.1.3.5, 3.1.3.89). Catalysed by 5'/3'-nucleotidase: EB233_07615, surE; 5'-nucleotidase: EB233_23980; 5'-nucleotidase / UDP-sugar diphosphatase: EB233_10220.
  Deoxyuridine <=> Uracil. Deoxyuridine + Orthophosphate <=> Uracil + 2-Deoxy-D-ribose 1-phosphate (R02484, EC 2.4.2.4, 2.4.2.1). Catalysed by thymidine phosphorylase: deoA; purine-nucleoside phosphorylase: EB233_09635; purine-nucleoside phosphorylase: EB233_18870.
  (R)-Lactaldehyde <=> Methylglyoxal. (R)-Lactaldehyde + NAD+ <=> Methylglyoxal + NADH + H+ (R02527, EC 1.1.1.79). Catalysed by glyoxylate/hydroxypyruvate reductase: EB233_00355, EB233_22410, EB233_27410.
  (R)-S-Lactoylglutathione <=> Methylglyoxal. (R)-S-Lactoylglutathione <=> Glutathione + Methylglyoxal (R02530, EC 4.4.1.5). Catalysed by lactoylglutathione lyase: EB233_03410, EB233_18880, EB233_20990.
  beta-D-Fructose 6-phosphate <=> alpha-D-Glucose 6-phosphate. alpha-D-Glucose 6-phosphate <=> beta-D-Fructose 6-phosphate (R02740, EC 5.3.1.9). Catalysed by glucose-6-phosphate isomerase: EB233_00725.
  2-Deoxy-D-ribose 1-phosphate <=> 2-Deoxy-D-ribose 5-phosphate (R02749, EC 5.4.2.7). Catalysed by phosphopentomutase: EB233_32180.
  2-Deoxy-D-ribose 5-phosphate <=> D-Glyceraldehyde 3-phosphate. 2-Deoxy-D-ribose 5-phosphate <=> D-Glyceraldehyde 3-phosphate + Acetaldehyde (R01066, EC 4.1.2.4). Catalysed by deoxyribose-phosphate aldolase: deoC (EB233_03550).
  2-Deoxy-D-ribose 5-phosphate <=> Deoxyribose. 2-Deoxy-D-ribose 5-phosphate + ADP <=> Deoxyribose + ATP (R02750, EC 2.7.1.15). Catalysed by ribokinase: EB233_09485, rbsK, EB233_24405.
  3-Oxoacyl-[acyl-carrier protein] <=> (3R)-3-Hydroxyacyl-[acyl-carrier protein]. (3R)-3-Hydroxyacyl-[acyl-carrier protein] + NADP+ <=> 3-Oxoacyl-[acyl-carrier protein] + NADPH + H+ (R02767, EC 1.1.1.100). Catalysed by 3-oxoacyl-[acyl-carrier protein] reductase: EB233_02745, EB233_03425, EB233_11305, EB233_12480, EB233_18715, EB233_20960, EB233_21650, fabG, EB233_28670.
  (3R)-3-Hydroxyacyl-[acyl-carrier protein] <=> trans-2,3-Dehydroacyl-[acyl-carrier protein]. (3R)-3-Hydroxyacyl-[acyl-carrier protein] <=> trans-2,3-Dehydroacyl-[acyl-carrier protein] + H2O (R10208, EC 4.2.1.59). Catalysed by 3-hydroxyacyl-[acyl-carrier protein] dehydratase / trans-2-decenoyl-[acyl-carrier protein] isomerase: EB233_00050; 3-hydroxyacyl-[acyl-carrier-protein] dehydratase: fabZ.
  UDP-N-acetylmuramoyl-L-alanine <=> UDP-N-acetylmuramoyl-L-alanyl-D-glutamate. ATP + UDP-N-acetylmuramoyl-L-alanine + D-Glutamate <=> ADP + Orthophosphate + UDP-N-acetylmuramoyl-L-alanyl-D-glutamate (R02783, EC 6.3.2.9). Catalysed by UDP-N-acetylmuramoylalanine--D-glutamate ligase: EB233_16030.
  UDP-N-acetylmuramoyl-L-alanyl-gamma-D-glutamyl-L-lysine <=> UDPMurNAc(oyl-L-Ala-D-gamma-Glu-L-Lys-D-Ala-D-Ala). ATP + UDP-N-acetylmuramoyl-L-alanyl-gamma-D-glutamyl-L-lysine + D-Alanyl-D-alanine <=> ADP + Orthophosphate + UDPMurNAc(oyl-L-Ala-D-gamma-Glu-L-Lys-D-Ala-D-Ala) (R04573, EC 6.3.2.10). Catalysed by UDP-N-acetylmuramoyl-tripeptide--D-alanyl-D-alanine ligase: EB233_16020, EB233_28665.
  UDPMurNAc(oyl-L-Ala-D-gamma-Glu-L-Lys-D-Ala-D-Ala) <=> MurAc(oyl-L-Ala-D-gamma-Glu-L-Lys-D-Ala-D-Ala)-diphospho-undecaprenol. UDPMurNAc(oyl-L-Ala-D-gamma-Glu-L-Lys-D-Ala-D-Ala) + di-trans,poly-cis-Undecaprenyl phosphate <=> UMP + MurAc(oyl-L-Ala-D-gamma-Glu-L-Lys-D-Ala-D-Ala)-diphospho-undecaprenol (R05629, EC 2.7.8.13). Catalysed by phospho-N-acetylmuramoyl-pentapeptide-transferase: EB233_16025.
  MurAc(oyl-L-Ala-D-gamma-Glu-L-Lys-D-Ala-D-Ala)-diphospho-undecaprenol <=> Undecaprenyl-diphospho-N-acetylmuramoyl-(N-acetylglucosamine)-L-alanyl-gamma-D-glutamyl-L-lysyl-D-alanyl-D-alanine. MurAc(oyl-L-Ala-D-gamma-Glu-L-Lys-D-Ala-D-Ala)-diphospho-undecaprenol + UDP-N-acetyl-alpha-D-glucosamine <=> Undecaprenyl-diphospho-N-acetylmuramoyl-(N-acetylglucosamine)-L-alanyl-gamma-D-glutamyl-L-lysyl-D-alanyl-D-alanine + UDP (R05662, EC 2.4.1.227). Catalysed by UDP-N-acetylglucosamine--N-acetylmuramyl-(pentapeptide) pyrophosphoryl-undecaprenol N-acetylglucosamine transferase: murG.
  XTP <=> Xanthosine 5'-phosphate. XTP + H2O <=> Xanthosine 5'-phosphate + Diphosphate (R02720, EC 3.6.1.66). Catalysed by XTP/dITP diphosphohydrolase: rdgB.
  5-Hydroxyindoleacetaldehyde <=> Serotonin. Serotonin + H2O + Oxygen <=> 5-Hydroxyindoleacetaldehyde + Ammonia + Hydrogen peroxide (R02908, EC 1.4.3.4). Catalysed by monoamine oxidase: EB233_07425.
  Pantetheine <=> Pantetheine 4'-phosphate. ATP + Pantetheine <=> ADP + Pantetheine 4'-phosphate (R02971, EC 2.7.1.33). Catalysed by type I pantothenate kinase: EB233_02235.
  Reduced coenzyme F420 <=> Coenzyme F420. Coenzyme F420 + Hydrogen <=> Reduced coenzyme F420 (R03025, EC 1.12.98.1). Catalysed by coenzyme F420 hydrogenase subunit beta: EB233_27040.
  UDP-N-acetylmuramoyl-L-alanine <=> UDP-N-acetylmuramate. ATP + UDP-N-acetylmuramate + L-Alanine <=> ADP + Orthophosphate + UDP-N-acetylmuramoyl-L-alanine (R03193, EC 6.3.2.8). Catalysed by UDP-N-acetylmuramate--alanine ligase: EB233_16045.
  4-Trimethylammoniobutanal <=> 4-Trimethylammoniobutanoate. 4-Trimethylammoniobutanal + NAD+ + H2O <=> 4-Trimethylammoniobutanoate + NADH + H+ (R03283, EC 1.2.1.3). Catalysed by aldehyde dehydrogenase (NAD+): EB233_03555, EB233_12930, EB233_13395, EB233_26700, EB233_27420, EB233_27525, EB233_30295.
  4-Trimethylammoniobutanoate <=> Carnitine. 4-Trimethylammoniobutanoate + 2-Oxoglutarate + Oxygen <=> Carnitine + Succinate + CO2 (R02397, EC 1.14.11.1). Catalysed by gamma-butyrobetaine dioxygenase: EB233_11895.
  2-Carboxy-2,5-dihydro-5-oxofuran-2-acetate <=> 3-Carboxy-cis,cis-muconate (R03307, EC 5.5.1.2). Catalysed by 3-carboxy-cis,cis-muconate cycloisomerase: EB233_26195.
  3-Carboxy-cis,cis-muconate <=> 3,4-Dihydroxybenzoate. 3,4-Dihydroxybenzoate + Oxygen <=> 3-Carboxy-cis,cis-muconate (R01631, EC 1.13.11.3). Catalysed by protocatechuate 3,4-dioxygenase, alpha subunit: pcaG (EB233_26200); protocatechuate 3,4-dioxygenase, beta subunit: pcaH (EB233_26205).
  2-Carboxy-2,5-dihydro-5-oxofuran-2-acetate <=> 2-Oxo-2,3-dihydrofuran-5-acetate. 2-Carboxy-2,5-dihydro-5-oxofuran-2-acetate <=> 2-Oxo-2,3-dihydrofuran-5-acetate + CO2 (R03470, EC 4.1.1.44). Catalysed by 4-carboxymuconolactone decarboxylase: pcaC (EB233_26210).
  2',3'-Cyclic AMP <=> 3'-AMP. 2',3'-Cyclic AMP + H2O <=> 3'-AMP (R03537, EC 3.1.4.16). Catalysed by 2',3'-cyclic-nucleotide 2'-phosphodiesterase / 3'-nucleotidase: EB233_20170; 2',3'-cyclic-nucleotide 2'-phosphodiesterase: EB233_06360.
  3'-AMP <=> Adenosine. 3'-AMP + H2O <=> Adenosine + Orthophosphate (R01562, EC 3.1.3.6). Catalysed by 2',3'-cyclic-nucleotide 2'-phosphodiesterase / 3'-nucleotidase: EB233_20170; 5'/3'-nucleotidase: EB233_07615, surE.
  2',3'-Cyclic UMP <=> 3'-UMP. 2',3'-Cyclic UMP + H2O <=> 3'-UMP (R03538, EC 3.1.4.16). Catalysed by 2',3'-cyclic-nucleotide 2'-phosphodiesterase / 3'-nucleotidase: EB233_20170; 2',3'-cyclic-nucleotide 2'-phosphodiesterase: EB233_06360.
  3'-UMP <=> Uridine. 3'-UMP + H2O <=> Uridine + Orthophosphate (R01877, EC 3.1.3.6). Catalysed by 2',3'-cyclic-nucleotide 2'-phosphodiesterase / 3'-nucleotidase: EB233_20170; 5'/3'-nucleotidase: EB233_07615, surE.
  Carbamate <=> Carbamoyl phosphate. ATP + Carbamate <=> ADP + Carbamoyl phosphate (R01395, EC 2.7.2.2, 6.3.5.5). Catalysed by carbamate kinase: arcC; carbamoyl-phosphate synthase large subunit: EB233_12260; carbamoyl-phosphate synthase small subunit: EB233_12350.
  L-Selenocysteine <=> L-Alanine + Hydrogen selenide. L-Selenocysteine + Reduced acceptor <=> Hydrogen selenide + L-Alanine + Acceptor (R03599, EC 4.4.1.16). Catalysed by cysteine desulfurase / selenocysteine lyase: EB233_21535, EB233_30360.
  Aminoacetone <=> Methylglyoxal. Aminoacetone + H2O + Oxygen <=> Methylglyoxal + Ammonia + Hydrogen peroxide (R02529, EC 1.4.3.4). Catalysed by monoamine oxidase: EB233_07425.
  Phylloquinone <=> Phylloquinol. Phylloquinone + NADH + H+ <=> Phylloquinol + NAD+ (R03816, EC 1.6.5.2). Catalysed by NAD(P)H dehydrogenase (quinone): EB233_17090; NAD(P)H dehydrogenase (quinone): EB233_16635, EB233_17170.
  Glutaminyl-tRNA <=> L-Glutamyl-tRNA(Gln). Glutaminyl-tRNA + L-Glutamate + Orthophosphate + ADP <=> L-Glutamyl-tRNA(Gln) + L-Glutamine + ATP + H2O (R03905, EC 6.3.5.7). Catalysed by aspartyl-tRNA(Asn)/glutamyl-tRNA(Gln) amidotransferase subunit A: EB233_08955, gatA (EB233_19220); aspartyl-tRNA(Asn)/glutamyl-tRNA(Gln) amidotransferase subunit B: EB233_20860; aspartyl-tRNA(Asn)/glutamyl-tRNA(Gln) amidotransferase subunit C: EB233_19210.
  2',3'-Cyclic CMP <=> 3'-CMP. 2',3'-Cyclic CMP + H2O <=> 3'-CMP (R03929, EC 3.1.4.16). Catalysed by 2',3'-cyclic-nucleotide 2'-phosphodiesterase / 3'-nucleotidase: EB233_20170; 2',3'-cyclic-nucleotide 2'-phosphodiesterase: EB233_06360.
  3'-CMP <=> Cytidine. 3'-CMP + H2O <=> Cytidine + Orthophosphate (R02370, EC 3.1.3.6). Catalysed by 2',3'-cyclic-nucleotide 2'-phosphodiesterase / 3'-nucleotidase: EB233_20170; 5'/3'-nucleotidase: EB233_07615, surE.
  2-Hydroxyglutarate <=> 2-Hydroxyglutaryl-CoA. Acetyl-CoA + 2-Hydroxyglutarate <=> Acetate + 2-Hydroxyglutaryl-CoA (R04000, EC 2.8.3.12). Catalysed by glutaconate CoA-transferase, subunit A: EB233_05640; glutaconate CoA-transferase, subunit B: EB233_05645.
  3-Hydroxyisovaleryl-CoA <=> 3-Methylcrotonyl-CoA. 3-Hydroxyisovaleryl-CoA <=> 3-Methylcrotonyl-CoA + H2O (R04137, EC 4.2.1.17). Catalysed by enoyl-CoA hydratase: EB233_32190; 3-hydroxyacyl-CoA dehydrogenase / enoyl-CoA hydratase / 3-hydroxybutyryl-CoA epimerase: EB233_32020.
  2-Aminoethylphosphonate <=> Phosphonoacetaldehyde. 2-Aminoethylphosphonate + Pyruvate <=> Phosphonoacetaldehyde + L-Alanine (R04152, EC 2.6.1.37). Catalysed by 2-aminoethylphosphonate-pyruvate transaminase: EB233_26585.
  alpha-D-Galactosyl-(1->4)-beta-D-galactosyl-(1->4)-beta-D-glucosyl-(1<->1)-ceramide <=> Lactosylceramide. alpha-D-Galactosyl-(1->4)-beta-D-galactosyl-(1->4)-beta-D-glucosyl-(1<->1)-ceramide + H2O <=> D-Galactose + Lactosylceramide (R03618, EC 3.2.1.22). Catalysed by alpha-galactosidase: EB233_28965, EB233_28990.
  (2S,3S)-3-Hydroxy-2-methylbutanoyl-CoA <=> 2-Methylacetoacetyl-CoA. (2S,3S)-3-Hydroxy-2-methylbutanoyl-CoA + NAD+ <=> 2-Methylacetoacetyl-CoA + NADH + H+ (R04203, EC 1.1.1.35). Catalysed by 3-hydroxyacyl-CoA dehydrogenase / enoyl-CoA hydratase / 3-hydroxybutyryl-CoA epimerase: EB233_32020.
  (2S,3S)-3-Hydroxy-2-methylbutanoyl-CoA <=> 2-Methylbut-2-enoyl-CoA. (2S,3S)-3-Hydroxy-2-methylbutanoyl-CoA <=> 2-Methylbut-2-enoyl-CoA + H2O (R04204, EC 4.2.1.17). Catalysed by enoyl-CoA hydratase: EB233_32190; 3-hydroxyacyl-CoA dehydrogenase / enoyl-CoA hydratase / 3-hydroxybutyryl-CoA epimerase: EB233_32020.
  2-Methylbut-2-enoyl-CoA <=> (S)-2-Methylbutanoyl-CoA. (S)-2-Methylbutanoyl-CoA + Acceptor <=> 2-Methylbut-2-enoyl-CoA + Reduced acceptor (R03172, EC 1.3.8.7). Catalysed by acyl-CoA dehydrogenase: EB233_00650, EB233_02325, EB233_09865.
  trans-3-Hydroxy-L-proline <=> 1-Pyrroline-2-carboxylate. trans-3-Hydroxy-L-proline <=> 1-Pyrroline-2-carboxylate + H2O (R04374, EC 4.2.1.77). Catalysed by trans-L-3-hydroxyproline dehydratase: EB233_28095.
  Phenylpropanoate <=> cis-3-(Carboxy-ethyl)-3,5-cyclo-hexadiene-1,2-diol. Phenylpropanoate + Oxygen + NADH + H+ <=> cis-3-(Carboxy-ethyl)-3,5-cyclo-hexadiene-1,2-diol + NAD+ (R06782, EC 1.14.12.19). Catalysed by 3-phenylpropionate/trans-cinnamate dioxygenase ferredoxin reductase component: EB233_00215, EB233_02170; 3-phenylpropionate/trans-cinnamate dioxygenase ferredoxin component: EB233_02165, EB233_15350.
  5-Hydroxyindoleacetaldehyde <=> 5-Hydroxyindoleacetate. 5-Hydroxyindoleacetaldehyde + NAD+ + H2O <=> 5-Hydroxyindoleacetate + H+ + NADH (R04903, EC 1.2.1.3). Catalysed by aldehyde dehydrogenase (NAD+): EB233_03555, EB233_12930, EB233_13395, EB233_26700, EB233_27420, EB233_27525, EB233_30295.
  5-Hydroxykynurenamine <=> 4,6-Dihydroxyquinoline. 5-Hydroxykynurenamine + H2O + Oxygen <=> 4,6-Dihydroxyquinoline + Ammonia + Hydrogen peroxide + H2O (R04908, EC 1.4.3.4). Catalysed by monoamine oxidase: EB233_07425.
  5-Hydroxykynurenamine <=> 5-Hydroxykynurenine. 5-Hydroxykynurenamine + CO2 <=> 5-Hydroxykynurenine (R04909, EC 4.1.1.28). Catalysed by aromatic-L-amino-acid/L-tryptophan decarboxylase: EB233_03790, EB233_14525, EB233_19095.
  Se-Methyl-L-selenocysteine <=> Methaneselenol. Se-Methyl-L-selenocysteine + H2O <=> Pyruvate + Ammonia + Methaneselenol (R09366, EC 4.4.1.1). Catalysed by cystathionine gamma-lyase: EB233_04320, EB233_15990.
  L-Selenocystathionine <=> Selenohomocysteine. L-Selenocystathionine + H2O <=> Selenohomocysteine + Ammonia + Pyruvate (R04941, EC 4.4.1.13). Catalysed by cysteine-S-conjugate beta-lyase: EB233_23240.
  Selenohomocysteine <=> L-Selenomethionine. Selenohomocysteine + 5-Methyltetrahydropteroyltri-L-glutamate <=> L-Selenomethionine + Tetrahydropteroyltri-L-glutamate (R09365, EC 2.1.1.13, 2.1.1.14). Catalysed by 5-methyltetrahydrofolate--homocysteine methyltransferase: EB233_17305, bmt; 5-methyltetrahydropteroyltriglutamate--homocysteine methyltransferase: EB233_29940.
  L-Selenomethionine <=> Methaneselenol. L-Selenomethionine + H2O <=> Methaneselenol + Ammonia + 2-Oxobutanoate (R04770, EC 4.4.1.1, 4.4.1.11). Catalysed by cystathionine gamma-lyase: EB233_04320, EB233_15990; methionine-gamma-lyase: EB233_15795.
  L-Selenomethionine <=> Selenomethionyl-tRNA(Met). ATP + L-Selenomethionine + tRNA(Met) <=> AMP + Diphosphate + Selenomethionyl-tRNA(Met) (R04773, EC 6.1.1.10). Catalysed by methionyl-tRNA synthetase: EB233_19970, EB233_30765.
  2',3'-Cyclic GMP <=> Guanosine 3'-phosphate. 2',3'-Cyclic GMP + H2O <=> Guanosine 3'-phosphate (R05135, EC 3.1.4.16). Catalysed by 2',3'-cyclic-nucleotide 2'-phosphodiesterase / 3'-nucleotidase: EB233_20170; 2',3'-cyclic-nucleotide 2'-phosphodiesterase: EB233_06360.
  Guanosine 3'-phosphate <=> Guanosine. Guanosine 3'-phosphate + H2O <=> Guanosine + Orthophosphate (R02148, EC 3.1.3.6). Catalysed by 2',3'-cyclic-nucleotide 2'-phosphodiesterase / 3'-nucleotidase: EB233_20170; 5'/3'-nucleotidase: EB233_07615, surE.
  trans-3-Chloroacrylic acid <=> trans-3-Chloroallyl aldehyde. trans-3-Chloroallyl aldehyde + H2O <=> trans-3-Chloroacrylic acid + 2 H+ (R05237, EC 1.2.1.3). Catalysed by aldehyde dehydrogenase (NAD+): EB233_03555, EB233_12930, EB233_13395, EB233_26700, EB233_27420, EB233_27525, EB233_30295.
  trans-3-Chloroallyl aldehyde <=> trans-3-Chloro-2-propene-1-ol. trans-3-Chloro-2-propene-1-ol + NAD+ <=> trans-3-Chloroallyl aldehyde + NADH + H+ (R05233, EC 1.1.1.1). Catalysed by alcohol dehydrogenase: EB233_17725; S-(hydroxymethyl)glutathione dehydrogenase / alcohol dehydrogenase: EB233_18460; alcohol dehydrogenase, propanol-preferring: EB233_08710.
  cis-3-Chloroacrylic acid <=> cis-3-Chloroallyl aldehyde. cis-3-Chloroallyl aldehyde + H2O <=> cis-3-Chloroacrylic acid + 2 H+ (R05238, EC 1.2.1.3). Catalysed by aldehyde dehydrogenase (NAD+): EB233_03555, EB233_12930, EB233_13395, EB233_26700, EB233_27420, EB233_27525, EB233_30295.
  cis-3-Chloroallyl aldehyde <=> cis-3-Chloro-2-propene-1-ol. cis-3-Chloro-2-propene-1-ol + NAD+ <=> cis-3-Chloroallyl aldehyde + NADH + H+ (R05234, EC 1.1.1.1). Catalysed by alcohol dehydrogenase: EB233_17725; S-(hydroxymethyl)glutathione dehydrogenase / alcohol dehydrogenase: EB233_18460; alcohol dehydrogenase, propanol-preferring: EB233_08710.
  Chloroacetic acid <=> Chloroacetaldehyde. Chloroacetaldehyde + NAD+ + H2O <=> Chloroacetic acid + NADH + H+ (R05286, EC 1.2.1.3). Catalysed by aldehyde dehydrogenase (NAD+): EB233_03555, EB233_12930, EB233_13395, EB233_26700, EB233_27420, EB233_27525, EB233_30295.
  Chloroacetic acid <=> Glycolate. Chloroacetic acid + H2O <=> Glycolate + Hydrochloric acid (R05287, EC 3.8.1.2). Catalysed by 2-haloacid dehalogenase: EB233_24515, EB233_24955, EB233_27440.
  cis-2-Chloro-4-carboxymethylenebut-2-en-1,4-olide <=> 2-Chloromaleylacetate. cis-2-Chloro-4-carboxymethylenebut-2-en-1,4-olide + H2O <=> 2-Chloromaleylacetate (R05511, EC 3.1.1.45). Catalysed by carboxymethylenebutenolidase: EB233_16270, EB233_17370.
  4-Chlorocatechol <=> 5-Chloro-2-hydroxymuconic semialdehyde. 4-Chlorocatechol + Oxygen <=> 5-Chloro-2-hydroxymuconic semialdehyde (R05406, EC 1.13.11.2). Catalysed by catechol 2,3-dioxygenase: EB233_21340.
  Hydroxyatrazine <=> N-Isopropylammelide. Hydroxyatrazine + H2O <=> N-Isopropylammelide + Ethylamine (R05559, EC 3.5.4.43). Catalysed by hydroxydechloroatrazine ethylaminohydrolase: EB233_28550.
  Biuret <=> Urea-1-carboxylate. Biuret + H2O <=> Urea-1-carboxylate + Ammonia (R05563, EC 3.5.1.84). Catalysed by biuret amidohydrolase: EB233_05690, EB233_22450.
  Cobalt-precorrin 3 <=> Cobalt-precorrin 4. Cobalt-precorrin 3 + S-Adenosyl-L-methionine <=> Cobalt-precorrin 4 + S-Adenosyl-L-homocysteine (R05809, EC 2.1.1.131). Catalysed by precorrin-3B C17-methyltransferase / cobalt-factor III methyltransferase: EB233_16770.
  D-Sorbitol <=> Sorbitol 6-phosphate. Protein N(pi)-phospho-L-histidine + D-Sorbitol <=> Protein histidine + Sorbitol 6-phosphate (R05820, EC 2.7.1.198). Catalysed by glucitol/sorbitol PTS system EIIA component: EB233_07655; glucitol/sorbitol PTS system EIIB component: EB233_07650; glucitol/sorbitol PTS system EIIC component: EB233_07645.
  L-Allothreonine <=> Glycine. L-Allothreonine <=> Glycine + Acetaldehyde (R06171, EC 4.1.2.48). Catalysed by threonine aldolase: EB233_10155.
  (R,R)-Tartaric acid <=> 2-Hydroxy-3-oxosuccinate. (R,R)-Tartaric acid + NAD+ <=> 2-Hydroxy-3-oxosuccinate + NADH + H+ (R06180, EC 1.1.1.93). Catalysed by tartrate dehydrogenase/decarboxylase / D-malate dehydrogenase: EB233_27425.
  4-Fluoromuconolactone <=> 2-Maleylacetate. 4-Fluoromuconolactone + H2O <=> 2-Maleylacetate + Hydrofluoric acid (R08121, EC 3.1.1.45). Catalysed by carboxymethylenebutenolidase: EB233_16270, EB233_17370.
  FADH2 <=> FAD. FADH2 + NAD+ <=> FAD + NADH + H+ (R09748, EC 1.5.1.36). Catalysed by flavin-dependent trigonelline monooxygenase, reductase component: EB233_08790.
  1D-chiro-Inositol <=> 1-Keto-D-chiro-inositol. 1D-chiro-Inositol + NAD+ <=> 1-Keto-D-chiro-inositol + NADH + H+ (R09951, EC 1.1.1.369). Catalysed by myo-inositol 2-dehydrogenase / D-chiro-inositol 1-dehydrogenase: iolG.
  1-Keto-D-chiro-inositol <=> 2,4,6/3,5-Pentahydroxycyclohexanone (R09952, EC 5.3.99.11). Catalysed by 2-keto-myo-inositol isomerase: EB233_29595.
  Furfural <=> 2-Furoate. Furfural + H2O + Oxygen <=> 2-Furoate + Hydrogen peroxide (R10212). Catalysed by 5-(hydroxymethyl)furfural/furfural oxidase: EB233_26695, EB233_30565.
  2-Dehydro-3-deoxy-L-fuconate <=> 2,4-Diketo-3-deoxy-L-fuconate. 2-Dehydro-3-deoxy-L-fuconate + NAD+ <=> 2,4-Diketo-3-deoxy-L-fuconate + NADH + H+ (R10690, EC 1.1.1.434). Catalysed by 2-dehydro-3-deoxy-L-fuconate 4-dehydrogenase: EB233_03560.
  2-Aminoethylphosphonate <=> (2-Amino-1-hydroxyethyl)phosphonate. 2-Aminoethylphosphonate + 2-Oxoglutarate + Oxygen <=> (2-Amino-1-hydroxyethyl)phosphonate + Succinate + CO2 (R10724, EC 1.14.11.46). Catalysed by 2-aminoethylphosphonate dioxygenase: EB233_30770.
  (S)-2-Aminobutanoate <=> 2-Oxobutanoate. (S)-2-Aminobutanoate + 2-Oxoglutarate <=> 2-Oxobutanoate + L-Glutamate (R10991, EC 2.6.1.42). Catalysed by branched-chain amino acid aminotransferase: EB233_11765, EB233_24510.
  (S)-2-Aminobutanoate <=> gamma-L-Glutamyl-L-2-aminobutyrate. ATP + L-Glutamate + (S)-2-Aminobutanoate <=> ADP + Orthophosphate + gamma-L-Glutamyl-L-2-aminobutyrate (R10993, EC 6.3.2.2). Catalysed by glutamate---cysteine ligase: EB233_27965.
  gamma-L-Glutamyl-L-2-aminobutyrate <=> Ophthalmate. ATP + gamma-L-Glutamyl-L-2-aminobutyrate + Glycine <=> ADP + Orthophosphate + Ophthalmate (R10994, EC 6.3.2.3). Catalysed by glutathione synthase: EB233_03730.
  H. pylori KDO2-lipid IVA <=> Stearoyl-KDO2-lipid IVA. Octadecanoyl-[acyl-carrier protein] + H. pylori KDO2-lipid IVA <=> Stearoyl-KDO2-lipid IVA + Acyl-carrier protein (R12193, EC 2.3.1.-). Catalysed by Kdo2-lipid IVA lauroyltransferase/acyltransferase: EB233_17545.
  Acyl-[acyl-carrier protein] <=> Acyl phosphate. Acyl-[acyl-carrier protein] + Orthophosphate <=> Acyl phosphate + Acyl-carrier protein (R12240, EC 2.3.1.274). Catalysed by phosphate acyltransferase: plsX (EB233_21955).
  Acyl-[acyl-carrier protein] + Malonyl-[acyl-carrier protein] <=> 3-Oxoacyl-[acyl-carrier protein] + CO2 + Acyl-carrier protein (R02768, EC 2.3.1.179, 2.3.1.41). Catalysed by 3-oxoacyl-[acyl-carrier-protein] synthase I: EB233_00055, EB233_27200; 3-oxoacyl-[acyl-carrier-protein] synthase II: EB233_17555, EB233_17560, fabF.
  Magnesium protoporphyrin monomethyl ester + S-Adenosyl-L-methionine + H2O <=> 13(1)-Hydroxy-magnesium-protoporphyrin IX 13-monomethyl ester + 5'-Deoxyadenosine + L-Methionine (R06268, EC 1.21.98.3). Catalysed by anaerobic magnesium-protoporphyrin IX monomethyl ester cyclase: bchE (EB233_03290).
  13(1)-Hydroxy-magnesium-protoporphyrin IX 13-monomethyl ester + S-Adenosyl-L-methionine <=> 13(1)-Oxo-magnesium-protoporphyrin IX 13-monomethyl ester + 5'-Deoxyadenosine + L-Methionine (R06269, EC 1.21.98.3). Catalysed by anaerobic magnesium-protoporphyrin IX monomethyl ester cyclase: bchE.
  13(1)-Oxo-magnesium-protoporphyrin IX 13-monomethyl ester + S-Adenosyl-L-methionine <=> Divinylprotochlorophyllide + 5'-Deoxyadenosine + L-Methionine (R06270, EC 1.21.98.3). Catalysed by anaerobic magnesium-protoporphyrin IX monomethyl ester cyclase: bchE.

[Other genes on the map]
  ccoN (EB233_28230): cytochrome-c oxidase, cbb3-type subunit I [K00404; EC 7.1.1.9]
  ccoN (EB233_29130): cytochrome-c oxidase, cbb3-type subunit I [K00404; EC 7.1.1.9]
  ccoO (EB233_28235): cytochrome-c oxidase, cbb3-type subunit II [K00405]
  ccoO (EB233_29125): cytochrome-c oxidase, cbb3-type subunit II [K00405]
  ccoP (EB233_28245): cytochrome-c oxidase, cbb3-type subunit III [K00406]
  ccoP (EB233_29115): cytochrome-c oxidase, cbb3-type subunit III [K00406]
  EB233_28240: CcoQ/FixQ family Cbb3-type cytochrome c oxidase assembly chaperone [K00407]
  EB233_29120: CcoQ/FixQ family Cbb3-type cytochrome c oxidase assembly chaperone [K00407]
  petA (EB233_11570): ubiquinol-cytochrome c reductase iron-sulfur subunit [K00411; EC 7.1.1.8]
  EB233_11575: cytochrome b [K00412]
  EB233_11580: cytochrome c1 family protein [K00413]
  cydX (EB233_19595): cytochrome bd-I oxidase subunit CydX [K00424; EC 7.1.1.7]
  EB233_25405: F0F1 ATP synthase subunit A [K02108]
  EB233_25390: F0F1 ATP synthase subunit B [K02109]
  EB233_25395: F0F1 ATP synthase subunit B [K02109]
  EB233_25400: F0F1 ATP synthase subunit C [K02110]
  EB233_06050: F0F1 ATP synthase subunit alpha [K02111; EC 7.1.2.2, 7.2.2.1]
  atpD (EB233_06060): F0F1 ATP synthase subunit beta [K02112; EC 7.1.2.2, 7.2.2.1]
  EB233_06045: F0F1 ATP synthase subunit delta [K02113]
  EB233_06065: F0F1 ATP synthase subunit epsilon [K02114]
  EB233_06055: F0F1 ATP synthase subunit gamma [K02115]
  EB233_25055: cytochrome c oxidase assembly protein [K02258]
  ctaD (EB233_25070): cytochrome c oxidase subunit I [K02274; EC 7.1.1.9]
  coxB (EB233_25075): cytochrome c oxidase subunit II [K02275; EC 7.1.1.9]
  EB233_25050: cytochrome c oxidase subunit 3 [K02276; EC 7.1.1.9]
  cyoC (EB233_28070): cytochrome o ubiquinol oxidase subunit III [K02299]
  cyoD (EB233_28065): cytochrome o ubiquinol oxidase subunit IV [K02300]
  EB233_21675: ribose ABC transporter [K02431; EC 5.1.3.29]
  EB233_24720: transporter [K02431; EC 5.1.3.29]
  waaC (EB233_12080): lipopolysaccharide heptosyltransferase I [K02841; EC 2.4.99.23]
  waaF (EB233_12085): lipopolysaccharide heptosyltransferase II [K02843; EC 2.4.99.24]
  EB233_24755: O-antigen ligase family protein [K02847; EC 2.4.99.26]
  EB233_24915: glycosyltransferase family 9 protein [K02849; EC 2.4.99.25]
  EB233_16010: penicillin-binding protein 2 [K03587; EC 3.4.16.4]
  EB233_06955: monofunctional biosynthetic peptidoglycan transglycosylase [K03814; EC 2.4.99.28]
  EB233_20175: NAD(P)/FAD-dependent oxidoreductase [K03885; EC 1.6.5.9]
  EB233_09260: penicillin-binding protein [K05366; EC 2.4.99.28, 3.4.16.4]
  EB233_20770: penicillin-binding protein 1A [K05366; EC 2.4.99.28, 3.4.16.4]
  EB233_24420: penicillin-binding protein 1A [K05366; EC 2.4.99.28, 3.4.16.4]
  pbpC (EB233_15600): penicillin-binding protein 1C [K05367; EC 2.4.99.28]
  EB233_19955: D-alanyl-D-alanine carboxypeptidase [K07258; EC 3.4.16.4]
  EB233_00325: cytochrome c family protein [K08738]
  EB233_11405: cytochrome c family protein [K08738]
  EB233_25945: acyl-CoA--6-aminopenicillanic acid acyltransferase [K19200]

The pathway described above: Metabolic pathways - Mesorhizobium erdmanii
KEGG pathway merd01100

[Modules complete in this genome]
  Valine/isoleucine biosynthesis, pyruvate => valine / 2-oxobutanoate => isoleucine (M00019)
  Serine biosynthesis, glycerate-3P => serine (M00020)
  Cysteine biosynthesis, serine => cysteine (M00021)
  Shikimate pathway, phosphoenolpyruvate + erythrose-4P => chorismate (M00022)
  Tryptophan biosynthesis, chorismate => tryptophan (M00023)
  C10-C20 isoprenoid biosynthesis, bacteria (M00364)
  Histidine biosynthesis, PRPP => histidine (M00026)
  Ornithine biosynthesis, glutamate => ornithine (M00028)
  Pyrimidine degradation, uracil => beta-alanine, thymine => 3-aminoisobutanoate (M00046)
  De novo purine biosynthesis, PRPP + glutamine => IMP (M00048)
  Adenine ribonucleotide biosynthesis, IMP => ADP,ATP (M00049)
  Guanine ribonucleotide biosynthesis, IMP => GDP,GTP (M00050)
  Pyrimidine ribonucleotide biosynthesis, UMP => UDP/UTP,CDP/CTP (M00052)
  Cytochrome c oxidase, cbb3-type (M00156)
  Polyamine biosynthesis, arginine => ornithine => putrescine (M00134)
  beta-Oxidation, acyl-CoA synthesis (M00086)
  GABA biosynthesis, eukaryotes, putrescine => GABA (M00135)
  Glucuronate degradation, glucuronate => pyruvate + glyceraldehyde-3P (M00061)
  ADP-LDmanHep biosynthesis, sedoheptulose-7P => ADP-LDmanHep (M00064)
  C1-unit interconversion, prokaryotes (M00140)
  Cytochrome bd ubiquinol oxidase (M00153)
  Cysteine biosynthesis, homocysteine + serine => cysteine (M00338)
  Histidine degradation, histidine => N-formiminoglutamate => glutamate (M00045)
  NADH:quinone oxidoreductase, prokaryotes (M00144)
  Succinate dehydrogenase, prokaryotes (M00149)
  Citrate cycle, first carbon oxidation, oxaloacetate => 2-oxoglutarate (M00010)
  Citrate cycle, second carbon oxidation, 2-oxoglutarate => oxaloacetate (M00011)
  Glyoxylate cycle (M00012)
  Glycolysis, core module involving three-carbon compounds (M00002)
  Gluconeogenesis, oxaloacetate => fructose-6P (M00003)
  Pentose phosphate pathway (Pentose phosphate cycle) (M00004)
  PRPP biosynthesis, ribose-5P => PRPP (M00005)
  Pentose phosphate pathway, oxidative phase, glucose-6P => ribulose-5P (M00006)
  Glycolysis (Embden-Meyerhof pathway), glucose => pyruvate (M00001)
  NAD biosynthesis, aspartate => quinolinate => NAD (M00115)
  Glutathione biosynthesis, glutamate => glutathione (M00118)
  Pantothenate biosynthesis, valine/L-aspartate => pantothenate (M00119)
  Pentose phosphate pathway, non-oxidative phase, fructose-6P => ribose-5P (M00007)
  Entner-Doudoroff pathway, glucose-6P => glyceraldehyde-3P + pyruvate (M00008)
  Citrate cycle (TCA cycle, Krebs cycle) (M00009)
  Proline biosynthesis, glutamate => proline (M00015)
  Lysine biosynthesis, succinyl-DAP pathway, aspartate => lysine (M00016)
  Threonine biosynthesis, aspartate => homoserine => threonine (M00018)
  Coenzyme A biosynthesis, pantothenate => CoA (M00120)
  Biotin biosynthesis, pimeloyl-ACP/CoA => biotin (M00123)
  Propanoyl-CoA metabolism, propanoyl-CoA => succinyl-CoA (M00741)
  Cytochrome bc1 complex respiratory unit (M00151)
  Cytochrome c oxidase, prokaryotes (M00155)
  UDP-Glc biosynthesis, Glc => UDP-Glc (M00549)
  Galactonate degradation, De Ley-Doudoroff pathway, galactonate => glycerate-3P (M00552)
  Betaine biosynthesis, choline => betaine (M00555)
  Glycine cleavage system (M00621)
  Cytochrome o ubiquinol oxidase (M00417)
  Assimilatory nitrate reduction, nitrate => ammonia (M00531)
  Isoleucine biosynthesis, threonine => 2-oxobutanoate => isoleucine (M00570)
  F-type ATPase, prokaryotes and chloroplasts (M00157)
  Leucine biosynthesis, 2-oxoisovalerate => 2-oxoisocaproate (M00432)
  Fatty acid biosynthesis, initiation (M00082)
  Fatty acid biosynthesis, elongation (M00083)
  Pyruvate oxidation, pyruvate => acetyl-CoA (M00307)
  Phosphatidylcholine (PC) biosynthesis, PE => PC (M00091)
  Phosphatidylethanolamine (PE) biosynthesis, PA => PS => PE (M00093)
  CAM (Crassulacean acid metabolism), light (M00169)
  Nitrogen fixation, nitrogen => ammonia (M00175)
  Arginine biosynthesis, ornithine => arginine (M00844)
  dTDP-L-Rha biosynthesis, Glc-1P => dTDP-L-Rha (M00793)
  Glycogen biosynthesis, glucose-1P => glycogen/starch (M00854)
  Lipoic acid biosynthesis, plants and bacteria, octanoyl-ACP => dihydrolipoyl-E2/H (M00881)
  Molybdenum cofactor biosynthesis, GTP => molybdenum cofactor (M00880)
  Betaine degradation, bacteria, betaine => pyruvate (M00975)
  Proline degradation, proline => glutamate (M00970)
  Guanine ribonucleotide degradation, GMP => Urate (M00959)
  Cobalamin biosynthesis, aerobic, uroporphyrinogen III => precorrin 2 => cobyrinate a,c-diamide (M00925)
  UDP-GlcNAc biosynthesis, prokaryotes, Fru-6P => UDP-GlcNAc (M00909)
  Adenine ribonucleotide degradation, AMP => Urate (M00958)
  Ectoine degradation, ectoine => aspartate (M00919)
  UDP-MurNAc biosynthesis, Fru-6P => UDP-MurNAc (M00995)
  GDP-L-Fuc biosynthesis, GDP-Man => GDP-L-Fuc (M01016)
  PreQ1 biosynthesis, GTP => 7-Aminomethyl-7-deazaguanine (M00988)
  UDP-Xyl/L-Ara biosynthesis, UDP-Glc => UDP-Xyl => UDP-L-Ala (M00997)
  UDP-GlcA/GalA biosynthesis, UDP-Glc => UDP-GlcA => UDP-GalA (M00999)
  UDP-Galf biosynthesis, UDP-Glc => UDP-Galf (M01004)
  GDP-Man biosynthesis, Fru-6P => GDP-Man (M01000)
  GDP-D-Rha biosynthesis, GDP-Man => GDP-D-Rha (M01018)
